Thiamine metabolism in Lactiplantibacillus plantarum
Subsystem of Lactobacillus plantarum strain DSM 13273 (Tjmoutinho/Lactobacillus), a genome-scale metabolic model of Lactiplantibacillus plantarum. It holds 8 reactions and 7 genes.
The model file names no subsystems; reactions are grouped by the subsystem or pathway that their identifiers have in BiGG, VMH, KEGG or MetaCyc, so a group may be only a fragment of its pathway.

reaction | equation | compartment | EC | gene rule | PMID
ATP:thiamine diphosphotransferase | ATP + Thiamin <=> AMP + TPP + H+ | cytosol | 2.7.6.2 | 1590_._166_._peg_._3045 | -
ATP:thiamin-phosphate phosphotransferase | ATP + H+ + Thiamine phosphate <=> ADP + TPP | cytosol | 2.7.4.16 | 1590_._166_._peg_._3147 | -
Thiamin hydrolase | H2O + Thiamin => H+ + Toxopyrimidine + 4-Methyl-5--2-hydroxyethyl-thiazole | cytosol | 3.5.99.2 | 1590_._166_._peg_._22 | -
ATP:4-amino-5-hydroxymethyl-2-methylpyrimidine 5-phosphotransferase | ATP + Toxopyrimidine <=> ADP + H+ + 4-Amino-5-phosphomethyl-2-methylpyrimidine | cytosol | 2.7.1.49 | 1590_._166_._peg_._121 | -
ATP:4-amino-2-methyl-5-phosphomethylpyrimidine phosphotransferase | ATP + H+ + 4-Amino-5-phosphomethyl-2-methylpyrimidine <=> ADP + 4-Amino-2-methyl-5-diphosphomethylpyrimidine | cytosol | 2.7.4.7 | 1590_._166_._peg_._121 | -
2-methyl-4-amino-5-hydroxymethylpyrimidine-diphosphate:4-methyl-5-(2-phosphoethyl)-thiazole 2-methyl-4-aminopyridine-5-methenyltransferase | 4-Methyl-5--2-phosphoethyl-thiazole + 4-Amino-2-methyl-5-diphosphomethylpyrimidine <=> PPi + Thiamine phosphate | cytosol | 2.5.1.3 | 1590_._166_._peg_._120 | -
ATP:4-methyl-5-(2-hydroxyethyl)-thiazole 2-phosphotransferase | ATP + 4-Methyl-5--2-hydroxyethyl-thiazole <=> ADP + H+ + 4-Methyl-5--2-phosphoethyl-thiazole | cytosol | 2.7.1.50 | 1590_._166_._peg_._122 | -
1-Deoxy-D-xylulose-5-phosphate pyruvate-lyase (carboxylating) | Pyruvate + H+ + Glyceraldehyde3-phosphate => CO2 + 1-deoxy-D-xylulose5-phosphate | cytosol | 2.2.1.7 | 1590_._166_._peg_._2591 | -